One subsystem of 1633135.0 (lanl/friendlyNets), a genome-scale metabolic model of Desulfosporosinus cupriresistens: 37 reactions and 31 genes.
The model file names no subsystems; reactions are grouped by the subsystem or pathway that their identifiers have in BiGG, VMH, KEGG or MetaCyc, so a group may be only a fragment of its pathway.

1. ATP:cob(I)yrinic acid-a,c-diamide Cobeta-adenosyltransferase, EC 2.5.1.17
   Cob(I)yrinate diamide + ATP + H+ -> Triphosphate + Adenosyl cobyrinate diamide  (cytosol)
   Genes: WP_068964646.1 or WP_068963748.1 or WP_068965485.1

2. adenosylcobyric acid synthase (glutamine-hydrolysing), EC 6.3.5.10
   4 H2O + 4 ATP + 4 L-Glutamine + Adenosyl cobyrinate diamide -> 4 ADP + 4 Phosphate + 4 L-Glutamate + 4 H+ + Adenosylcobyric acid  (cytosol)
   Genes: WP_141694265.1

3. L-Glutamate:tRNA(Glu) ligase (AMP-forming), EC 6.1.1.17, 6.1.1.24
   tRNA-Glu + ATP + L-Glutamate -> L-Glutamyl-tRNA-Glu + PPi + AMP + H+  (cytosol)
   Genes: WP_068963108.1 or WP_068963108.1

4. L-glutamate-semialdehyde: NADP+ oxidoreductase(L-glutamyl-tRNA(Glu)-forming), EC 1.2.1.70
   NADPH + H+ + L-Glutamyl-tRNA-Glu <-> NADP + L-Glutamate1-semialdehyde + tRNA-Glu  (cytosol)
   Genes: WP_068963283.1

5. (S)-4-Amino-5-oxopentanoate 4,5-aminomutase, EC 5.4.3.8
   5-Aminolevulinate <-> L-Glutamate1-semialdehyde  (cytosol)
   Genes: WP_068963276.1

6. adenosylcobyric acid:(R)-1-aminopropan-2-yl phosphate ligase, EC 6.3.1.10
   (R)-1-Aminopropan-2-yl phosphate + Adenosylcobyric acid + ATP -> Adenosyl cobinamide phosphate + ADP + Phosphate + H+  (cytosol)
   Genes: WP_068963750.1

7. Adenosyl cobinamide phosphate guanyltransferase, EC 2.7.7.62
   GTP + Adenosyl cobinamide phosphate -> Adenosylcobinamide-GDP + PPi + H+  (cytosol)
   Genes: WP_068964631.1

8. Adenosylcobalamin 5'-phosphate synthase, EC 2.7.8.26
   alpha-Ribazole + Adenosylcobinamide-GDP <-> Calomide + H+ + GMP  (cytosol)
   Genes: WP_068964613.1

9. adenosylcobyric acid:(R)-1-aminopropan-2-ol ligase (ADP-forming), EC 6.3.1.10
   1-Aminopropan-2-ol + ATP + Adenosylcobyric acid -> ADP + Phosphate + H+ + Adenosyl cobinamide  (cytosol)
   Genes: WP_068963750.1

10. Adenosyl cobinamide kinase, EC 2.7.1.156
   Adenosyl cobinamide + ATP -> ADP + H+ + Adenosyl cobinamide phosphate  (cytosol)
   Genes: WP_068964631.1

11. rxn04413, EC 2.7.1.156
   GTP + Adenosyl cobinamide -> GDP + H+ + Adenosyl cobinamide phosphate  (cytosol)
   Genes: WP_068964631.1

12. 5-aminolevulinate hydro-lyase (adding 5-aminolevulinate and cyclizing; porphobilinogen-forming), EC 4.2.1.24
   2 5-Aminolevulinate -> 2 H2O + H+ + Porphobilinogen  (cytosol)
   Genes: WP_068963279.1

13. porphobilinogen:(4-[2-carboxyethyl]-3-[carboxymethyl]pyrrol-2-yl)methyltransferase (hydrolysing), EC 2.5.1.61, 4.3.1.8
   4 Porphobilinogen + H2O -> Hydroxymethylbilane + 4 NH3  (cytosol)
   Genes: WP_068963282.1

14. Hydroxymethylbilane hydro-lyase(cyclizing), EC 4.2.1.75
   Hydroxymethylbilane <-> UroporphyrinogenIII + H2O  (cytosol)
   Genes: WP_068963281.1

15. S-Adenosyl-L-methionine:uroporphyrin-III C-methyltransferase, EC 1.3.1.76
   Precorrin 2 + NAD <-> Sirohydrochlorin + NADH + 2 H+  (cytosol)
   Genes: WP_068963284.1

16. sirohydrochlorin cobalt-lyase, EC 4.99.1.3
   Co2+ + Sirohydrochlorin <-> Cobalt-precorrin 2 + 2 H+  (cytosol)
   Genes: WP_068963753.1

17. S-adenosyl-L-methionine:cobalt-factor-II C20-methyltransferase, EC 2.1.1.151
   S-Adenosyl-L-methionine + Cobalt-precorrin 2 <-> Cobalt-factor III + S-Adenosyl-homocysteine + H+  (cytosol)
   Genes: WP_068963758.1

18. cobalt-precorrin-4 methyltransferase, EC 2.1.1.133
   S-Adenosyl-L-methionine + Cobalt-precorrin 4 <-> S-Adenosyl-homocysteine + Cobalt-precorrin 5 + H+  (cytosol)
   Genes: WP_068963757.1

19. S-adenosyl-L-methionine:cobalt-precorrin-5B (C1)-methyltransferase, EC 2.1.1.195
   S-Adenosyl-L-methionine + Cobalt-precorrin 5B <-> Cobalt-precorrin 6 + S-Adenosyl-homocysteine + H+  (cytosol)
   Genes: WP_083236786.1

20. precorrin-3B C17-methyltransferase, EC 2.1.1.131
   Cobalt-precorrin 3 + S-Adenosyl-L-methionine <-> S-Adenosyl-homocysteine + Cobalt-precorrin 4  (cytosol)
   Genes: WP_068963755.1

21. rxn07588, EC 2.1.1.-, 2.1.1.132
   Cobalt-precorrin 6B + S-Adenosyl-L-methionine <-> S-Adenosyl-homocysteine + H+ + Cobalt-precorrin 7  (cytosol)
   Genes: WP_068963759.1

22. S-adenosyl-L-methionine:cobalt-precorrin-7 C5-methyltransferase, EC 2.1.1.289
   S-Adenosyl-L-methionine + Cobalt-precorrin 7 <-> S-Adenosyl-homocysteine + H+ + Cobalt-precorrin 8  (cytosol)
   Genes: WP_068963759.1

23. precorrin-8X methylmutase, EC 5.4.1.2, 5.4.99.60
   Cobalt-precorrin 8 + 2 H+ <-> Cobyrinate  (cytosol)
   Genes: WP_068963752.1

24. cobyrinate:L-glutamine amido-ligase (ADP-forming), EC 6.3.5.11
   2 H2O + 2 ATP + 2 L-Glutamine + Cobyrinate -> Cob(II)yrinate diamide + 2 ADP + 2 Phosphate + 2 L-Glutamate + 2 H+  (cytosol)
   Genes: WP_068962610.1 or WP_068963749.1

25. S-adenosyl-L-methionine:precorrin-7 C15-methyltransferase (C-12-decarboxylating), EC 2.1.1.196
   Cobalt-precorrin 7 + S-Adenosyl-L-methionine -> CO2 + S-Adenosyl-homocysteine + Cobalt-precorrin 8  (cytosol)
   Genes: WP_068963759.1

26. precorrin-6A reductase, EC 1.3.1.54
   NADPH + H+ + Cobalt-precorrin 6 <-> NADP + Cobalt-precorrin 6B  (cytosol)
   Genes: WP_068963754.1

27. cobalt-precorrin 5A acylhydrolase, EC 3.7.1.12
   H2O + Cobalt-precorrin 5 <-> Cobalt-precorrin 5B + Acetaldehyde  (cytosol)
   Genes: WP_068963756.1

28. S-Adenosyl-L-methionine:uroporphyrin-III C-methyltransferase, EC 4.99.1.4
   Siroheme + 2 H+ <-> Sirohydrochlorin + Fe2+  (cytosol)
   Genes: WP_068963284.1

29. Fe(II):oxygen oxidoreductase, EC 1.16.3.1
   O2 + 4 H+ + 4 Fe2+ -> 2 H2O + 4 fe3  (cytosol)
   Genes: WP_068965165.1

30. cob(I)alamin:NAD+ oxidoreductase, EC 1.16.1.4
   NAD + H+ + 2 Cbl <-> 2 Vitamin B12r + NADH  (cytosol)
   Genes: WP_068965493.1

31. ATP:cobinamide Cobeta-adenosyltransferase, EC 2.5.1.17
   Cobinamide + ATP + H+ -> Triphosphate + Adenosyl cobinamide  (cytosol)
   Genes: WP_068964646.1 or WP_068963748.1 or WP_068965485.1 or WP_068963748.1

32. ATP:cob(I)alamin Co-beta-adenosyltransferase, EC 2.5.1.17
   ATP + Cbl -> Calomide + Triphosphate  (cytosol)
   Genes: WP_068964646.1 or WP_068963748.1 or WP_068965485.1

33. ATP:L-threonine O-phosphotransferase, EC 2.7.1.-, 2.7.1.177
   ATP + L-Threonine -> ADP + H+ + L-Threonine phosphate  (cytosol)
   Genes: WP_068963747.1

34. L-threonine-O-3-phosphate carboxy-lyase, EC 4.1.1.81
   L-Threonine phosphate + H+ -> CO2 + (R)-1-Aminopropan-2-yl phosphate  (cytosol)
   Genes: WP_068963746.1

35. Nicotinate-nucleotide:dimethylbenzimidazole phospho-D-ribosyltransferase, EC 2.4.2.21
   Dimethylbenzimidazole + Nicotinate ribonucleotide <-> H+ + Niacin + alpha-Ribazole 5'-phosphate  (cytosol)
   Genes: WP_083236843.1

36. alpha-ribazole 5-phosphate phosphatase, EC 3.1.3.73
   alpha-Ribazole 5'-phosphate + H2O -> alpha-Ribazole + Phosphate  (cytosol)
   Genes: WP_068963307.1

37. 7(1)-hydroxychlorophyll-a:NAD+ oxidoreductase, EC 1.1.1.294
   NAD + 7(1)-Hydroxychlorophyll a -> NADH + H+ + Chlorophyll b  (cytosol)

Subsystem: Porphyrin and chlorophyll metabolism